One subsystem of AGORA2 Escherichia coli HM26, a genome-scale metabolic model of Escherichia coli HM26, version 2.01: 6 reactions and 5 genes.

- Apigenin 7-O-beta-D-glucoside + UDP-apiose <=> Apigenin 7-O-[beta-D-apiosyl-(1->2)-beta-D-glucoside] + H+ + UDP in the cytosol. UDP-apiose:apigenin 7-O-beta-D-glucoside 2-O-beta-D-apiofuranosyltransferase, encoded by HM26_RS23935.
- L-arabinose + ATP <=> ADP + beta-L-Arabinose 1-phosphate in the cytosol. ATP:L-arabinose 1-phosphotransferase, encoded by WP_000144068.1 or HM26_RS11100.
- H2O + Melibiose => D-Galactose + D-glucose in the cytosol. a-galactosidase (melibiose) (EC 3.2.1.22), encoded by HM26_RS13840.
- H2O + Stachyose <=> D-Galactose + Raffinose in the cytosol. a-galactosidase (stachyose) (EC 3.2.1.22), encoded by HM26_RS13840.
- H2O + Raffinose => D-Galactose + Sucrose in the cytosol. Raffinose galactohydrolase (EC 3.2.1.22), encoded by HM26_RS13840.
- Benzaldehyde cyanohydrin + Vicianose <=> H2O + (R)-Vicianin in the cytosol. Vicianin hydrolase, encoded by HM26_RS14565.

Subsystem: Plant polysaccharide degradation